Tyrosine, Tryptophan, and Phenylalanine Metabolism in Methanosarcina acetivorans C2A
Subsystem of M_acetivorans_iMB745 (ankueken/concordant_complexes), a genome-scale metabolic model of Methanosarcina acetivorans C2A. It holds 23 reactions and 28 genes.
The model file names no subsystems; reactions are grouped by the subsystem or pathway that their identifiers have in BiGG, VMH, KEGG or MetaCyc, so a group may be only a fragment of its pathway.

1. Anthranilate phosphoribosyltransferase (ANPRT), EC 2.4.2.18
   Diphosphate + N-(5-Phospho-D-ribosyl)anthranilate ⇌ Anthranilate + 5-Phospho-alpha-D-ribose 1-diphosphate  (cytoplasm)
   Genes: trpD

2. DKFPR
   6-deoxy-5-ketofructose 1-phosphate + H+ + NADH ⇌ 6-deoxy-5-ketomannitol 1-phosphate + NAD+  (cytoplasm)

3. DOHDUS
   3,7-dideoxy-D-threo-hepto-2-amino-6-ulosonate + H2O + NAD+ → 3,7-dideoxy-D-threo-hepto-2,6-diulosonate + H+ + NADH + Ammonium  (cytoplasm)
   Genes: MA_RS23965

4. DHQS2
   3,7-dideoxy-D-threo-hepto-2,6-diulosonate → 3-Dehydroquinate  (cytoplasm)
   Genes: MA_RS23965

5. Indole 3 pyruvate decarboxylase (INDPYRD), EC 4.1.1.43, 4.1.1.74
   H+ + Indolepyruvate ⇌ CO2 + Indole 3 acetaldehyde  (cytoplasm)
   Genes: MA_RS03115

6. IOR
   CoA + 2 Ferredoxin (oxidized) 2[4Fe-4S] + Indolepyruvate ⇌ CO2 + 2 Ferredoxin (reduced) 2[4Fe-4S] + H+ + S-2-(indol-3-yl)acetyl-CoA  (cytoplasm)
   Genes: (iorA or iorA or MA_RS10325) and (MA_RS05350 or MA_RS08965)

7. IOR2
   CoA + 2 Ferredoxin (oxidized) 2[4Fe-4S] + Phenylpyruvate ⇌ CO2 + 2 Ferredoxin (reduced) 2[4Fe-4S] + H+ + Phenylacetyl-CoA  (cytoplasm)
   Genes: ((iorA or iorA or MA_RS10325) and (MA_RS05350 or MA_RS08965)) or (MA_RS15250 and vorB and MA_RS15260)

8. IOR3
   3-(4-Hydroxyphenyl)pyruvate + CoA + 2 Ferredoxin (oxidized) 2[4Fe-4S] ⇌ CO2 + 2 Ferredoxin (reduced) 2[4Fe-4S] + H+ + 4 Hydroxyphenylacetyl CoA C29H42N7O18P3S  (cytoplasm)
   Genes: (iorA or iorA or MA_RS10325) and (MA_RS05350 or MA_RS08965)

9. Phenylalanine transaminase (PHETA1), EC 2.6.1.1, 2.6.1.5, 2.6.1.57
   2-Oxoglutarate + phe-L ⇌ glu-L + Phenylpyruvate  (cytoplasm)
   Genes: MA_RS03340 or MA_RS07185 or MA_RS09470

10. Tyrosine transaminase (TYRTA), EC 2.6.1.1, 2.6.1.5, 2.6.1.57
   2-Oxoglutarate + tyr-L ⇌ 3-(4-Hydroxyphenyl)pyruvate + glu-L  (cytoplasm)
   Genes: MA_RS03340 or MA_RS07185 or MA_RS09470

11. Phosphoribosylanthranilate isomerase (irreversible) (PRAIi), EC 5.3.1.24
   N-(5-Phospho-D-ribosyl)anthranilate ⇌ 1-(2-Carboxyphenylamino)-1-deoxy-D-ribulose 5-phosphate  (cytoplasm)
   Genes: MA_RS15670

12. Indole-3-glycerol-phosphate synthase (IGPS), EC 4.1.1.48
   1-(2-Carboxyphenylamino)-1-deoxy-D-ribulose 5-phosphate + H+ ⇌ C'-(3-Indolyl)-glycerol 3-phosphate + CO2 + H2O  (cytoplasm)
   Genes: MA_RS15690

13. Tryptophan synthase (indoleglycerol phosphate) (TRPS1), EC 4.2.1.20
   C'-(3-Indolyl)-glycerol 3-phosphate + ser-L → Glyceraldehyde 3-phosphate + H2O + trp-L  (cytoplasm)
   Genes: trpA and (trpB or MA_RS16705)

14. Tryptophan synthase (indoleglycerol phosphate) (TRPS3), EC 4.1.2.8, 4.2.1.20
   C'-(3-Indolyl)-glycerol 3-phosphate ⇌ Glyceraldehyde 3-phosphate + Indole  (cytoplasm)
   Genes: trpA

15. Tryptophan synthase (indole) (TRPS2), EC 4.2.1.122, 4.2.1.20
   Indole + ser-L → H2O + trp-L  (cytoplasm)
   Genes: trpB or MA_RS16705

16. Shikimate dehydrogenase (SHK3Dr), EC 1.1.1.25, 1.1.1.282
   NADP+ + Shikimate ⇌ 3-Dehydroshikimate + H+ + NADPH  (cytoplasm)
   Genes: MA_RS23975

17. Shikimate kinase (SHKK), EC 2.7.1.71
   ATP + Shikimate ⇌ ADP + H+ + Shikimate 5-phosphate  (cytoplasm)
   Genes: MA_RS07150 or MA_RS16895

18. 3-phosphoshikimate 1-carboxyvinyltransferase (PSCVT), EC 2.5.1.19
   Phosphoenolpyruvate + Shikimate 5-phosphate ⇌ 5-O-(1-Carboxyvinyl)-3-phosphoshikimate + Phosphate  (cytoplasm)
   Genes: aroA

19. Chorismate synthase (CHORS), EC 4.2.3.5
   5-O-(1-Carboxyvinyl)-3-phosphoshikimate → Chorismate + Phosphate  (cytoplasm)
   Genes: aroC

20. Anthranilate synthase (ANS), EC 4.1.3.27
   Chorismate + gln-L → Anthranilate + glu-L + H+ + Pyruvate  (cytoplasm)
   Genes: MA_RS15660 and trpE

21. Chorismate mutase (CHORM), EC 5.4.99.5
   Chorismate → Prephenate  (cytoplasm)
   Genes: MA_RS07145

22. Prephenate dehydrogenase (PPND), EC 1.3.1.12
   NAD+ + Prephenate → 3-(4-Hydroxyphenyl)pyruvate + CO2 + NADH  (cytoplasm)
   Genes: MA_RS23980

23. Prephenate dehydratase (PPNDH), EC 4.2.1.51, 4.2.1.91
   H+ + Prephenate → CO2 + H2O + Phenylpyruvate  (cytoplasm)
   Genes: pheA